Atrazine degradation in Pseudomonas aeruginosa C3719
Subsystem of AGORA2 Pseudomonas aeruginosa C3719, a genome-scale metabolic model of Pseudomonas aeruginosa C3719, version 2.01. It holds 4 reactions and 6 genes.
Reactions are grouped by the subsystem they have in other AGORA2 strains.

1. biuret amidohydrolase
   Biuret + H2O ⇌ Allophanate + Ammonium  (cytoplasm)
   Genes: PACG_RS10235 or WP_003107059.1 or PACG_RS28335 or WP_003082260.1

2. Biuret amidohydrolase
   Biuret + H2O + H+ ⇌ CO2 + Ammonium + Urea  (cytoplasm)
   Genes: PACG_RS10235 or WP_003107059.1 or PACG_RS28335 or WP_003082260.1

3. 4-(Ethylamino)-2-hydroxy-6-(isopropylamino)-1,3,5-triazine ethylaminohydrolase
   H2O + H+ + Hydroxyatrazine ⇌ Ethylamine + N-Isopropylammelide  (cytoplasm)
   Genes: WP_049878562.1 or PACG_RS19570

4. 4-(Ethylamino)-2-hydroxy-6-(isopropylamino)-1,3,5-triazine ethylaminohydrolase
   2-Chloro-4-hydroxy-6-amino-1,3,5-triazine + H2O ⇌ Hydrochloric Acid + Ammelide  (cytoplasm)
   Genes: PACG_RS19570 or WP_049878562.1

Genes: PACG_RS10235, WP_003107059.1, PACG_RS28335, WP_003082260.1, WP_049878562.1, PACG_RS19570